Biosynthesis of cofactors - Aeromonas hydrophila J-1 (part 1 of 2)
KEGG pathway ahj01240
Organism: Aeromonas hydrophila J-1 (Prokaryotes > Bacteria > other Gammaproteobacteria > Aeromonas)
Projected from a reference pathway through KEGG orthologs, so not all of it need apply to this organism.
Class: Pathway map

Heme biosynthesis, plants and bacteria, glutamate => heme (module M00121, complete in this genome):
1) L-Glutamate => L-Glutamyl-tRNA(Glu). tRNA(Glu) + L-Glutamate + ATP <=> L-Glutamyl-tRNA(Glu) + Diphosphate + AMP (R05578, EC 6.1.1.17). Catalysed by glutamyl-tRNA synthetase: gltX (V469_04220).
2) L-Glutamyl-tRNA(Glu) => (S)-4-Amino-5-oxopentanoate. L-Glutamyl-tRNA(Glu) + NADPH + H+ <=> (S)-4-Amino-5-oxopentanoate + tRNA(Glu) + NADP+ (R04109, EC 1.2.1.70). Catalysed by glutamyl-tRNA reductase: hemA (V469_05705).
3) (S)-4-Amino-5-oxopentanoate => 5-Aminolevulinate. 5-Aminolevulinate <=> (S)-4-Amino-5-oxopentanoate (R02272, EC 5.4.3.8). Catalysed by glutamate-1-semialdehyde 2,1-aminomutase: V469_03895, V469_13810.
4) 5-Aminolevulinate => Porphobilinogen. 2 5-Aminolevulinate <=> Porphobilinogen + 2 H2O (R00036, EC 4.2.1.24). Catalysed by porphobilinogen synthase: V469_22785.
5) Porphobilinogen => Hydroxymethylbilane. 4 Porphobilinogen + H2O <=> Hydroxymethylbilane + 4 Ammonia (R00084, EC 2.5.1.61). Catalysed by hydroxymethylbilane synthase: V469_20760.
6) Hydroxymethylbilane => Uroporphyrinogen III. Hydroxymethylbilane <=> Uroporphyrinogen III + H2O (R03165, EC 4.2.1.75). Catalysed by uroporphyrinogen-III synthase: V469_20765.
7) Uroporphyrinogen III => Coproporphyrinogen III. Uroporphyrinogen III <=> Coproporphyrinogen III + 4 CO2 (R03197, EC 4.1.1.37). Catalysed by uroporphyrinogen decarboxylase: hemE (V469_19160).
8) Coproporphyrinogen III => Protoporphyrinogen IX. Coproporphyrinogen III + Oxygen <=> Protoporphyrinogen IX + 2 CO2 + 2 H2O (R03220, EC 1.3.3.3). Catalysed by coproporphyrinogen III oxidase: V469_21910. Alternatively: Coproporphyrinogen III + 2 S-Adenosyl-L-methionine <=> Protoporphyrinogen IX + 2 CO2 + 2 L-Methionine + 2 5'-Deoxyadenosine (R06895, EC 1.3.98.3). Catalysed by oxygen-independent coproporphyrinogen III oxidase: V469_21870.
9) Protoporphyrinogen IX => Protoporphyrin. Protoporphyrinogen IX + 3 Quinone <=> Protoporphyrin + 3 Hydroquinone (R09489, EC 1.3.5.3). Catalysed by menaquinone-dependent protoporphyrinogen oxidase: V469_22500.
10) Protoporphyrin => Heme. Protoporphyrin + Fe2+ <=> Heme + 2 H+ (R00310, EC 4.98.1.1). Catalysed by protoporphyrin/coproporphyrin ferrochelatase: V469_09440.

Riboflavin biosynthesis, plants and bacteria, GTP => riboflavin/FMN/FAD (module M00125, complete in this genome):
1) GTP => 2,5-Diamino-6-(5-phospho-D-ribosylamino)pyrimidin-4(3H)-one. GTP + 4 H2O <=> Formate + 2,5-Diamino-6-(5-phospho-D-ribosylamino)pyrimidin-4(3H)-one + 2 Orthophosphate (R00425, EC 3.5.4.25). Catalysed by GTP cyclohydrolase II: V469_13300; 3,4-dihydroxy 2-butanone 4-phosphate synthase / GTP cyclohydrolase II: V469_04805.
2) 2,5-Diamino-6-(5-phospho-D-ribosylamino)pyrimidin-4(3H)-one => 5-Amino-6-(5'-phosphoribosylamino)uracil. 2,5-Diamino-6-(5-phospho-D-ribosylamino)pyrimidin-4(3H)-one + H2O <=> 5-Amino-6-(5'-phosphoribosylamino)uracil + Ammonia (R03459, EC 3.5.4.26). Catalysed by diaminohydroxyphosphoribosylaminopyrimidine deaminase / 5-amino-6-(5-phosphoribosylamino)uracil reductase: ribD (V469_04795).
3) 5-Amino-6-(5'-phosphoribosylamino)uracil => 5-Amino-6-(5'-phospho-D-ribitylamino)uracil. 5-Amino-6-(5'-phospho-D-ribitylamino)uracil + NADP+ <=> 5-Amino-6-(5'-phosphoribosylamino)uracil + NADPH + H+ (R03458, EC 1.1.1.193). Catalysed by diaminohydroxyphosphoribosylaminopyrimidine deaminase / 5-amino-6-(5-phosphoribosylamino)uracil reductase: ribD.
4) 5-Amino-6-(5'-phospho-D-ribitylamino)uracil => 5-Amino-6-(1-D-ribitylamino)uracil. 5-Amino-6-(5'-phospho-D-ribitylamino)uracil + H2O <=> 5-Amino-6-(1-D-ribitylamino)uracil + Orthophosphate (R07280, EC 3.1.3.104). Catalysed by FMN hydrolase / 5-amino-6-(5-phospho-D-ribitylamino)uracil phosphatase: V469_20720.
5) New starting compound: D-Ribulose 5-phosphate => L-3,4-Dihydroxybutan-2-one 4-phosphate. D-Ribulose 5-phosphate <=> L-3,4-Dihydroxybutan-2-one 4-phosphate + Formate (R07281, EC 4.1.99.12). Catalysed by 3,4-dihydroxy 2-butanone 4-phosphate synthase: V469_16240; 3,4-dihydroxy 2-butanone 4-phosphate synthase / GTP cyclohydrolase II: V469_04805.
6) 5-Amino-6-(1-D-ribitylamino)uracil + L-3,4-Dihydroxybutan-2-one 4-phosphate => 6,7-Dimethyl-8-(D-ribityl)lumazine. 5-Amino-6-(1-D-ribitylamino)uracil + L-3,4-Dihydroxybutan-2-one 4-phosphate <=> 6,7-Dimethyl-8-(D-ribityl)lumazine + 2 H2O + Orthophosphate (R04457, EC 2.5.1.78). Catalysed by 6,7-dimethyl-8-ribityllumazine synthase: ribH (V469_04815).
7) 6,7-Dimethyl-8-(D-ribityl)lumazine => Riboflavin. 2 6,7-Dimethyl-8-(D-ribityl)lumazine <=> Riboflavin + 5-Amino-6-(1-D-ribitylamino)uracil (R00066, EC 2.5.1.9). Catalysed by riboflavin synthase: V469_04800, V469_10215.
8) Riboflavin => FMN. ATP + Riboflavin <=> ADP + FMN (R00549, EC 2.7.1.26). Catalysed by riboflavin kinase / FMN adenylyltransferase: V469_19670.
9) FMN => FAD. ATP + FMN <=> Diphosphate + FAD (R00161, EC 2.7.7.2). Catalysed by riboflavin kinase / FMN adenylyltransferase: V469_19670.

Menaquinone biosynthesis, chorismate (+ polyprenyl-PP) => menaquinol (module M00116, complete in this genome):
1) Chorismate <=> Isochorismate (R01717, EC 5.4.4.2). Catalysed by menaquinone-specific isochorismate synthase: V469_20450.
2) Isochorismate => 2-Succinyl-5-enolpyruvyl-6-hydroxy-3-cyclohexene-1-carboxylate. Isochorismate + 2-Oxoglutarate <=> 2-Succinyl-5-enolpyruvyl-6-hydroxy-3-cyclohexene-1-carboxylate + CO2 (R08165, EC 2.2.1.9). Catalysed by 2-succinyl-5-enolpyruvyl-6-hydroxy-3-cyclohexene-1-carboxylate synthase: V469_20455.
3) 2-Succinyl-5-enolpyruvyl-6-hydroxy-3-cyclohexene-1-carboxylate => (1R,6R)-6-Hydroxy-2-succinylcyclohexa-2,4-diene-1-carboxylate. 2-Succinyl-5-enolpyruvyl-6-hydroxy-3-cyclohexene-1-carboxylate <=> (1R,6R)-6-Hydroxy-2-succinylcyclohexa-2,4-diene-1-carboxylate + Pyruvate (R08166, EC 4.2.99.20). Catalysed by 2-succinyl-6-hydroxy-2,4-cyclohexadiene-1-carboxylate synthase: V469_20460.
4) (1R,6R)-6-Hydroxy-2-succinylcyclohexa-2,4-diene-1-carboxylate => 2-Succinylbenzoate. 2-Succinylbenzoate + H2O <=> (1R,6R)-6-Hydroxy-2-succinylcyclohexa-2,4-diene-1-carboxylate (R04031, EC 4.2.1.113). Catalysed by o-succinylbenzoate synthase: V469_20470.
5) 2-Succinylbenzoate => 2-Succinylbenzoyl-CoA. ATP + 2-Succinylbenzoate + CoA <=> AMP + Diphosphate + 2-Succinylbenzoyl-CoA (R04030, EC 6.2.1.26). Catalysed by o-succinylbenzoate---CoA ligase: V469_20475.
6) 2-Succinylbenzoyl-CoA => 1,4-Dihydroxy-2-naphthoyl-CoA. 2-Succinylbenzoyl-CoA <=> 1,4-Dihydroxy-2-naphthoyl-CoA + H2O (R07263, EC 4.1.3.36). Catalysed by naphthoate synthase: V469_20465.
7) 1,4-Dihydroxy-2-naphthoyl-CoA => 1,4-Dihydroxy-2-naphthoate. 1,4-Dihydroxy-2-naphthoyl-CoA + H2O <=> 1,4-Dihydroxy-2-naphthoate + CoA (R07262, EC 3.1.2.28). Catalysed by 1,4-dihydroxy-2-naphthoyl-CoA hydrolase: V469_08560.
8) 1,4-Dihydroxy-2-naphthoate + all-trans-Polyprenyl diphosphate => Demethylmenaquinol. all-trans-Polyprenyl diphosphate + 1,4-Dihydroxy-2-naphthoate <=> Demethylmenaquinol + Diphosphate + CO2 (R10757, EC 2.5.1.74). Catalysed by 1,4-dihydroxy-2-naphthoate polyprenyltransferase: V469_20445.
9) Demethylmenaquinol => Menaquinol. Demethylmenaquinol + S-Adenosyl-L-methionine <=> Menaquinol + S-Adenosyl-L-homocysteine (R09736, EC 2.1.1.163). Catalysed by demethylmenaquinone methyltransferase / 2-methoxy-6-polyprenyl-1,4-benzoquinol methylase: ubiE (V469_22820).

Ubiquinone biosynthesis, prokaryotes, chorismate (+ polyprenyl-PP) => ubiquinol (module M00117, complete in this genome):
1) Chorismate <=> 4-Hydroxybenzoate. 4-Hydroxybenzoate + Pyruvate <=> Chorismate (R01302, EC 4.1.3.40). Catalysed by chorismate lyase: V469_22315.
2) 4-Hydroxybenzoate + all-trans-Polyprenyl diphosphate => 4-Hydroxy-3-polyprenylbenzoate. all-trans-Polyprenyl diphosphate + 4-Hydroxybenzoate <=> 4-Hydroxy-3-polyprenylbenzoate + Diphosphate (R05000, EC 2.5.1.39). Catalysed by 4-hydroxybenzoate polyprenyltransferase: ubiA (V469_22310).
3) 4-Hydroxy-3-polyprenylbenzoate => 2-Polyprenylphenol. 2-Polyprenylphenol + CO2 <=> 4-Hydroxy-3-polyprenylbenzoate (R04985, EC 4.1.1.98). Catalysed by 4-hydroxy-3-polyprenylbenzoate decarboxylase: V469_22730; flavin prenyltransferase: V469_03750.
4) 2-Polyprenylphenol => 2-Polyprenyl-6-hydroxyphenol. 2-Polyprenylphenol + NADPH + H+ + Oxygen <=> 2-Polyprenyl-6-hydroxyphenol + NADP+ + H2O (R08768, EC 1.14.13.240). Catalysed by 2-polyprenylphenol 6-hydroxylase: V469_13720.
5) 2-Polyprenyl-6-hydroxyphenol => 2-Polyprenyl-6-methoxyphenol. 2-Polyprenyl-6-hydroxyphenol + S-Adenosyl-L-methionine <=> 2-Polyprenyl-6-methoxyphenol + S-Adenosyl-L-homocysteine (R08769, EC 2.1.1.222). Catalysed by 2-polyprenyl-6-hydroxyphenyl methylase / 3-demethylubiquinone-9 3-methyltransferase: V469_11780.
6) 2-Polyprenyl-6-methoxyphenol => 2-Methoxy-6-all-trans-polyprenyl-1,4-benzoquinol. 2-Polyprenyl-6-methoxyphenol + Oxygen <=> 2-Methoxy-6-all-trans-polyprenyl-1,4-benzoquinol + H2O (R12658, EC 1.14.13.-). Catalysed by 2-octaprenyl-6-methoxyphenol hydroxylase: V469_13725.
7) 2-Methoxy-6-all-trans-polyprenyl-1,4-benzoquinol => 5-Methoxy-2-methyl-3-(all-trans-polyprenyl)benzene-1,4-diol. S-Adenosyl-L-methionine + 2-Methoxy-6-all-trans-polyprenyl-1,4-benzoquinol <=> S-Adenosyl-L-homocysteine + 5-Methoxy-2-methyl-3-(all-trans-polyprenyl)benzene-1,4-diol (R09737, EC 2.1.1.201). Catalysed by demethylmenaquinone methyltransferase / 2-methoxy-6-polyprenyl-1,4-benzoquinol methylase: ubiE.
8) 5-Methoxy-2-methyl-3-(all-trans-polyprenyl)benzene-1,4-diol => 3-Demethylubiquinol. 5-Methoxy-2-methyl-3-(all-trans-polyprenyl)benzene-1,4-diol + Reduced acceptor + Oxygen <=> 3-Demethylubiquinol + Acceptor + H2O (R12067, EC 1.14.99.60). Catalysed by 3-demethoxyubiquinol 3-hydroxylase: ubiF (V469_05255).
9) 3-Demethylubiquinol => Ubiquinol. S-Adenosyl-L-methionine + 3-Demethylubiquinol <=> S-Adenosyl-L-homocysteine + Ubiquinol (R12657, EC 2.1.1.64). Catalysed by 2-polyprenyl-6-hydroxyphenyl methylase / 3-demethylubiquinone-9 3-methyltransferase: V469_11780.

Tetrahydrofolate biosynthesis, GTP => THF (module M00126, complete in this genome):
1) GTP => Formamidopyrimidine nucleoside triphosphate. GTP + H2O <=> Formamidopyrimidine nucleoside triphosphate (R00428, EC 3.5.4.16). Catalysed by GTP cyclohydrolase IA: folE (V469_14405).
2) Formamidopyrimidine nucleoside triphosphate => 2,5-Diaminopyrimidine nucleoside triphosphate. Formamidopyrimidine nucleoside triphosphate + H2O <=> 2,5-Diaminopyrimidine nucleoside triphosphate + Formate (R05046, EC 3.5.4.16). Catalysed by GTP cyclohydrolase IA: folE.
3) 2,5-Diaminopyrimidine nucleoside triphosphate <=> 2,5-Diamino-6-(5'-triphosphoryl-3',4'-trihydroxy-2'-oxopentyl)-amino-4-oxopyrimidine (R05048, EC 3.5.4.16). Catalysed by GTP cyclohydrolase IA: folE.
4) 2,5-Diamino-6-(5'-triphosphoryl-3',4'-trihydroxy-2'-oxopentyl)-amino-4-oxopyrimidine => 7,8-Dihydroneopterin 3'-triphosphate. 7,8-Dihydroneopterin 3'-triphosphate + H2O <=> 2,5-Diamino-6-(5'-triphosphoryl-3',4'-trihydroxy-2'-oxopentyl)-amino-4-oxopyrimidine (R04639, EC 3.5.4.16). Catalysed by GTP cyclohydrolase IA: folE.
5) 7,8-Dihydroneopterin 3'-triphosphate => Dihydroneopterin phosphate. 7,8-Dihydroneopterin 3'-triphosphate + H2O <=> Dihydroneopterin phosphate + Diphosphate (R04638, EC 3.6.1.67). Catalysed by dihydroneopterin triphosphate diphosphatase: V469_12495.
6) Dihydroneopterin phosphate => 7,8-Dihydroneopterin. Reaction R04621. No gene is listed for this step.
  Alternative to steps 5-6: 7,8-Dihydroneopterin 3'-triphosphate => 7,8-Dihydroneopterin. 7,8-Dihydroneopterin 3'-triphosphate + 3 H2O <=> 7,8-Dihydroneopterin + 3 Orthophosphate (R04620, EC 3.1.3.1). Catalysed by alkaline phosphatase: V469_07540, V469_07545.
7) 7,8-Dihydroneopterin => 6-(Hydroxymethyl)-7,8-dihydropterin. 7,8-Dihydroneopterin <=> Glycolaldehyde + 6-(Hydroxymethyl)-7,8-dihydropterin (R03504, EC 4.1.2.25). Catalysed by 7,8-dihydroneopterin aldolase/epimerase/oxygenase: V469_02225.
8) 6-(Hydroxymethyl)-7,8-dihydropterin => 6-Hydroxymethyl-7,8-dihydropterin diphosphate. ATP + 6-(Hydroxymethyl)-7,8-dihydropterin <=> AMP + 6-Hydroxymethyl-7,8-dihydropterin diphosphate (R03503, EC 2.7.6.3). Catalysed by 2-amino-4-hydroxy-6-hydroxymethyldihydropteridine diphosphokinase: V469_01130, V469_02220, V469_03810.
9) From the product of step 7: 6-(Hydroxymethyl)-7,8-dihydropterin => Dihydropteroate. 6-(Hydroxymethyl)-7,8-dihydropterin + 4-Aminobenzoate <=> Dihydropteroate + H2O (R03066, EC 2.5.1.15). Catalysed by dihydropteroate synthase: folP (V469_04905).
10) From the product of step 8: 6-Hydroxymethyl-7,8-dihydropterin diphosphate => Dihydropteroate. 6-Hydroxymethyl-7,8-dihydropterin diphosphate + 4-Aminobenzoate <=> Diphosphate + Dihydropteroate (R03067, EC 2.5.1.15). Catalysed by dihydropteroate synthase: folP.
11) Dihydropteroate => Dihydrofolate. ATP + Dihydropteroate + L-Glutamate <=> ADP + Orthophosphate + Dihydrofolate (R02237, EC 6.3.2.12, 6.3.2.17). Catalysed by dihydrofolate synthase / folylpolyglutamate synthase: V469_08400.
12) Dihydrofolate <=> Tetrahydrofolate. Tetrahydrofolate + NAD+ <=> Dihydrofolate + NADH + H+ (R00936, EC 1.5.1.3). Catalysed by dihydrofolate reductase: V469_04570. Alternatively: Tetrahydrofolate + NADP+ <=> Dihydrofolate + NADPH + H+ (R00939, EC 1.5.1.3). Catalysed by dihydrofolate reductase: V469_04570.

Thiamine biosynthesis, prokaryotes, AIR (+ DXP/tyrosine) => TMP/TPP (module M00127, complete in this genome):
1) Sulfur-carrier protein => Adenylyl-[sulfur-carrier protein]. Sulfur-carrier protein + ATP <=> Adenylyl-[sulfur-carrier protein] + Diphosphate (R07459, EC 2.7.7.73). Catalysed by sulfur carrier protein ThiS adenylyltransferase: V469_20900.
2) Adenylyl-[sulfur-carrier protein] => Thiocarboxy-[sulfur-carrier protein]. [Enzyme]-S-sulfanylcysteine + Adenylyl-[sulfur-carrier protein] + Reduced acceptor <=> AMP + Thiocarboxy-[sulfur-carrier protein] + [Enzyme]-cysteine + Acceptor (R07461, EC 2.8.1.4). Catalysed by tRNA uracil 4-sulfurtransferase: V469_13900.
3) New starting compound: L-Tyrosine => Iminoglycine. L-Tyrosine + S-Adenosyl-L-methionine + Reduced acceptor <=> Iminoglycine + 4-Cresol + 5'-Deoxyadenosine + L-Methionine + Acceptor (R10246, EC 4.1.99.19). Catalysed by 2-iminoacetate synthase: thiH (V469_20885).
4) 1-Deoxy-D-xylulose 5-phosphate + Iminoglycine + Thiocarboxy-[sulfur-carrier protein] => 2-[(2R,5Z)-2-Carboxy-4-methylthiazol-5(2H)-ylidene]ethyl phosphate. 1-Deoxy-D-xylulose 5-phosphate + Iminoglycine + Thiocarboxy-[sulfur-carrier protein] <=> 2-[(2R,5Z)-2-Carboxy-4-methylthiazol-5(2H)-ylidene]ethyl phosphate + Sulfur-carrier protein + 2 H2O (R10247, EC 2.8.1.10). Catalysed by thiazole synthase: V469_20890.
5) 2-[(2R,5Z)-2-Carboxy-4-methylthiazol-5(2H)-ylidene]ethyl phosphate => 2-(2-Carboxy-4-methylthiazol-5-yl)ethyl phosphate. Reaction R09977. No gene is listed for this step.
6) New starting compound: Aminoimidazole ribotide => 4-Amino-2-methyl-5-(phosphooxymethyl)pyrimidine. Aminoimidazole ribotide + S-Adenosyl-L-methionine <=> 4-Amino-2-methyl-5-(phosphooxymethyl)pyrimidine + 5'-Deoxyadenosine + L-Methionine + Formate + CO (R03472, EC 4.1.99.17). Catalysed by phosphomethylpyrimidine synthase: V469_20910.
7) 4-Amino-2-methyl-5-(phosphooxymethyl)pyrimidine => 4-Amino-5-hydroxymethyl-2-methylpyrimidine diphosphate. ATP + 4-Amino-2-methyl-5-(phosphooxymethyl)pyrimidine <=> ADP + 4-Amino-5-hydroxymethyl-2-methylpyrimidine diphosphate (R04509, EC 2.7.4.7). Catalysed by hydroxymethylpyrimidine kinase / phosphomethylpyrimidine kinase / thiamine-phosphate diphosphorylase: V469_20905.
8) 4-Amino-5-hydroxymethyl-2-methylpyrimidine diphosphate + 2-(2-Carboxy-4-methylthiazol-5-yl)ethyl phosphate => Thiamin monophosphate. 4-Amino-5-hydroxymethyl-2-methylpyrimidine diphosphate + 2-(2-Carboxy-4-methylthiazol-5-yl)ethyl phosphate <=> Thiamin monophosphate + Diphosphate + CO2 (R10712, EC 2.5.1.3). Catalysed by hydroxymethylpyrimidine kinase / phosphomethylpyrimidine kinase / thiamine-phosphate diphosphorylase: V469_20905.
9) Thiamin monophosphate => Thiamin diphosphate. ATP + Thiamin monophosphate <=> ADP + Thiamin diphosphate (R00617, EC 2.7.4.16). Catalysed by thiamine-monophosphate kinase: V469_04825.

Siroheme biosynthesis, glutamyl-tRNA => siroheme (module M00846, complete in this genome):
1) L-Glutamyl-tRNA(Glu) => (S)-4-Amino-5-oxopentanoate. Reaction R04109 (hemA), as in step 2 of module M00121.
2) (S)-4-Amino-5-oxopentanoate => 5-Aminolevulinate. Reaction R02272 (V469_03895, V469_13810), as in step 3 of module M00121.
3) 5-Aminolevulinate => Porphobilinogen. Reaction R00036 (V469_22785), as in step 4 of module M00121.
4) Porphobilinogen => Hydroxymethylbilane. Reaction R00084 (V469_20760), as in step 5 of module M00121.
5) Hydroxymethylbilane => Uroporphyrinogen III. Reaction R03165 (V469_20765), as in step 6 of module M00121.
6) Uroporphyrinogen III => Precorrin 2. 2 S-Adenosyl-L-methionine + Uroporphyrinogen III <=> 2 S-Adenosyl-L-homocysteine + Precorrin 2 (R03194, EC 2.1.1.107). Catalysed by uroporphyrin-III C-methyltransferase / precorrin-2 dehydrogenase / sirohydrochlorin ferrochelatase: cysG (V469_00825), V469_03650, cysG (V469_08905); uroporphyrin-III C-methyltransferase: V469_04385; uroporphyrin-III C-methyltransferase: V469_20770.
7) Precorrin 2 => Sirohydrochlorin. Precorrin 2 + NAD+ <=> Sirohydrochlorin + NADH + H+ (R03947, EC 1.3.1.76). Catalysed by uroporphyrin-III C-methyltransferase / precorrin-2 dehydrogenase / sirohydrochlorin ferrochelatase: cysG, V469_03650.
8) Sirohydrochlorin => Siroheme. Siroheme + 2 H+ <=> Fe2+ + Sirohydrochlorin (R02864, EC 4.99.1.4). Catalysed by uroporphyrin-III C-methyltransferase / precorrin-2 dehydrogenase / sirohydrochlorin ferrochelatase: cysG, V469_03650.

Ubiquinone biosynthesis, O2-independent, prokaryotes, chorismate (+ polyprenyl-PP) => ubiquinol (module M00989, complete in this genome):
1) Chorismate <=> 4-Hydroxybenzoate. Reaction R01302 (V469_22315), as in step 1 of module M00117.
2) 4-Hydroxybenzoate + all-trans-Polyprenyl diphosphate => 4-Hydroxy-3-polyprenylbenzoate. Reaction R05000 (ubiA), as in step 2 of module M00117.
3) 4-Hydroxy-3-polyprenylbenzoate => 2-Polyprenylphenol. Reaction R04985 (V469_22730, V469_03750), as in step 3 of module M00117.
4) 2-Polyprenylphenol => 2-Polyprenyl-6-hydroxyphenol. 2-Polyprenylphenol + Prephenate + Acceptor <=> 2-Polyprenyl-6-hydroxyphenol + Phenylpyruvate + CO2 + Reduced acceptor (R13439, EC 1.97.1.15). Catalysed by 2-(all-trans-polyprenyl)phenol 6-hydroxylase (prephenate) UbiU: V469_13615; 2-(all-trans-polyprenyl)phenol 6-hydroxylase (prephenate) UbiV: V469_13620.
5) 2-Polyprenyl-6-hydroxyphenol => 2-Polyprenyl-6-methoxyphenol. Reaction R08769 (V469_11780), as in step 5 of module M00117.
6) 2-Polyprenyl-6-methoxyphenol => 2-Methoxy-6-all-trans-polyprenyl-1,4-benzoquinol. 2-Polyprenyl-6-methoxyphenol + Prephenate + Acceptor <=> 2-Methoxy-6-all-trans-polyprenyl-1,4-benzoquinol + Phenylpyruvate + CO2 + Reduced acceptor (R13440, EC 1.97.1.15). Catalysed by 2-(all-trans-polyprenyl)phenol 6-hydroxylase (prephenate) UbiU: V469_13615; 2-(all-trans-polyprenyl)phenol 6-hydroxylase (prephenate) UbiV: V469_13620.
7) 2-Methoxy-6-all-trans-polyprenyl-1,4-benzoquinol => 5-Methoxy-2-methyl-3-(all-trans-polyprenyl)benzene-1,4-diol. Reaction R09737 (ubiE), as in step 7 of module M00117.
8) 5-Methoxy-2-methyl-3-(all-trans-polyprenyl)benzene-1,4-diol => 3-Demethylubiquinol. 5-Methoxy-2-methyl-3-(all-trans-polyprenyl)benzene-1,4-diol + Prephenate + Acceptor <=> 3-Demethylubiquinol + Phenylpyruvate + CO2 + Reduced acceptor (R13441, EC 1.97.1.15). Catalysed by 2-(all-trans-polyprenyl)phenol 6-hydroxylase (prephenate) UbiU: V469_13615; 2-(all-trans-polyprenyl)phenol 6-hydroxylase (prephenate) UbiV: V469_13620.
9) 3-Demethylubiquinol => Ubiquinol. Reaction R12657 (V469_11780), as in step 9 of module M00117.

Pyridoxal phosphate biosynthesis, erythrose-4P => pyridoxal-P (module M00124, complete in this genome):
1) D-Erythrose 4-phosphate <=> 4-Phospho-D-erythronate. D-Erythrose 4-phosphate + NAD+ + H2O <=> 4-Phospho-D-erythronate + NADH + H+ (R01825, EC 1.2.1.72). Catalysed by D-erythrose 4-phosphate dehydrogenase: gapA (V469_19150).
2) 4-Phospho-D-erythronate <=> 2-Oxo-3-hydroxy-4-phosphobutanoate. 4-Phospho-D-erythronate + NAD+ <=> 2-Oxo-3-hydroxy-4-phosphobutanoate + NADH + H+ (R04210, EC 1.1.1.290). Catalysed by erythronate-4-phosphate dehydrogenase: V469_08375.
3) 2-Oxo-3-hydroxy-4-phosphobutanoate <=> O-Phospho-4-hydroxy-L-threonine. O-Phospho-4-hydroxy-L-threonine + 2-Oxoglutarate <=> 2-Oxo-3-hydroxy-4-phosphobutanoate + L-Glutamate (R05085, EC 2.6.1.52). Catalysed by phosphoserine aminotransferase: V469_09590.
4) O-Phospho-4-hydroxy-L-threonine => 2-Amino-3-oxo-4-phosphonooxybutyrate. O-Phospho-4-hydroxy-L-threonine + NAD+ <=> 2-Amino-3-oxo-4-phosphonooxybutyrate + NADH + H+ (R05681, EC 1.1.1.262). Catalysed by 4-hydroxythreonine-4-phosphate dehydrogenase: V469_18365.
5) 2-Amino-3-oxo-4-phosphonooxybutyrate => 3-Amino-2-oxopropyl phosphate. 2-Amino-3-oxo-4-phosphonooxybutyrate <=> 3-Amino-2-oxopropyl phosphate + CO2 (R07406, EC 1.1.1.262). Catalysed by 4-hydroxythreonine-4-phosphate dehydrogenase: V469_18365.
6) 3-Amino-2-oxopropyl phosphate => Pyridoxine phosphate. 3-Amino-2-oxopropyl phosphate + 1-Deoxy-D-xylulose 5-phosphate <=> Pyridoxine phosphate + Orthophosphate + 2 H2O (R05838, EC 2.6.99.2). Catalysed by pyridoxine 5-phosphate synthase: V469_19035.
7) Pyridoxine phosphate => Pyridoxal phosphate. Pyridoxine phosphate + Oxygen <=> Hydrogen peroxide + Pyridoxal phosphate (R00278, EC 1.4.3.5). Catalysed by pyridoxamine 5'-phosphate oxidase: V469_15655.

De novo pyrimidine biosynthesis, glutamine (+ PRPP) => UMP (module M00051, complete in this genome):
1) L-Glutamine => Carbamoyl phosphate. 2 ATP + L-Glutamine + HCO3- + H2O <=> 2 ADP + Orthophosphate + L-Glutamate + Carbamoyl phosphate (R00575, EC 6.3.5.5). Catalysed by carbamoyl-phosphate synthase large subunit: carB (V469_08155); carbamoyl-phosphate synthase small subunit: V469_08150.
2) Carbamoyl phosphate => N-Carbamoyl-L-aspartate. Carbamoyl phosphate + L-Aspartate <=> Orthophosphate + N-Carbamoyl-L-aspartate (R01397, EC 2.1.3.2). Catalysed by aspartate carbamoyltransferase catalytic subunit: V469_01000; aspartate carbamoyltransferase regulatory subunit: V469_00995.
3) N-Carbamoyl-L-aspartate => (S)-Dihydroorotate. (S)-Dihydroorotate + H2O <=> N-Carbamoyl-L-aspartate (R01993, EC 3.5.2.3). Catalysed by dihydroorotase: V469_01880, V469_08785.
